AGORA2 Enterobacter hormaechei FDAARGOS 68: Pyrimidine catabolism
Organism: Enterobacter hormaechei FDAARGOS 68
12 reactions and 7 genes.

- cytosine + H2O + H+ → Ammonium + uracil in the cytosol. Cytosine Deaminase (EC 3.5.4.1), encoded by Enterobacter_hormaechei_FDAARGOS_68__.RAST.CDS.303.
- phosphate + Uridine ⇌ alpha-D-Ribose 1-phosphate + uracil in the cytosol. Pyrimidine-Nucleoside Phosphorylase (Uracil) (EC 2.4.2.2, 2.4.2.3), encoded by Enterobacter_hormaechei_FDAARGOS_68__.RAST.CDS.3908.
- dUTP + H2O → dUMP + H+ + Diphosphate in the cytosol. DUTP Diphosphatase (EC 3.6.1.-, 3.6.1.23, 3.6.1.9), encoded by Enterobacter_hormaechei_FDAARGOS_68__.RAST.CDS.3984.
- dUMP + H2O → Deoxyuridine + phosphate in the cytosol. 5-Nucleotidase (dUMP) (EC 3.1.3.5, 3.1.3.89), encoded by Enterobacter_hormaechei_FDAARGOS_68__.RAST.CDS.3051 or Enterobacter_hormaechei_FDAARGOS_68__.RAST.CDS.748.
- 5-Methylcytosine + H2O + H+ → Ammonium + Thymine in the cytosol. 5-Methylcytosine aminohydrolase (EC 3.5.4.1), encoded by Enterobacter_hormaechei_FDAARGOS_68__.RAST.CDS.303.
- phosphate + Thymidine ⇌ 2-Deoxy-D-ribose 1-phosphate + Thymine in the cytosol. Thymidine Phosphorylase (EC 2.4.2.2, 2.4.2.4), encoded by Enterobacter_hormaechei_FDAARGOS_68__.RAST.CDS.3489.
- H2O + UMP → phosphate + Uridine in the cytosol. 5-Nucleotidase (UMP) (EC 3.1.3.5), encoded by Enterobacter_hormaechei_FDAARGOS_68__.RAST.CDS.3051.
- dCMP + H2O → Deoxycytidine + phosphate in the cytosol. 5-Nucleotidase (dCMP) (EC 3.1.3.5, 3.1.3.89), encoded by Enterobacter_hormaechei_FDAARGOS_68__.RAST.CDS.3051.
- Deoxycytidine + H2O + H+ → Deoxyuridine + Ammonium in the cytosol. Deoxycytidine Deaminase (EC 3.5.4.5), encoded by Enterobacter_hormaechei_FDAARGOS_68__.RAST.CDS.1294.
- CMP + H2O → Cytidine + phosphate in the cytosol. 5-Nucleotidase (CMP) (EC 3.1.3.5, 3.1.3.91), encoded by Enterobacter_hormaechei_FDAARGOS_68__.RAST.CDS.3051.
- Cytidine + H2O + H+ → Ammonium + Uridine in the cytosol. Cytidine Deaminase (EC 3.5.4.5), encoded by Enterobacter_hormaechei_FDAARGOS_68__.RAST.CDS.1294.
- dTMP + H2O → phosphate + Thymidine in the cytosol. 5-Nucleotidase (dTMP) (EC 3.1.3.35, 3.1.3.5, 3.1.3.89), encoded by Enterobacter_hormaechei_FDAARGOS_68__.RAST.CDS.3051.